Path2Models BMID000000140440: Atrazine degradation
Organism: Helicobacter pylori (strain PeCan4)
1 reaction and 4 genes.
The model assigns no subsystems; reactions are grouped by the KEGG pathway of their KEGG reaction, so a group may be only a fragment of its pathway. Arrows are two-way because the pipeline did not curate directions.

- 2 H(+) + urea + H2O <=> CO(2) + 2 NH4(+) in the intracellular. Urea amidohydrolase (EC 3.5.1.5), encoded by HPPC_00365 or HPPC_00370 or MetaCyc_GH9T_65_MONOMER or MetaCyc_GH9T_66_MONOMER.

Genes: HPPC_00365, HPPC_00370, MetaCyc_GH9T_65_MONOMER, MetaCyc_GH9T_66_MONOMER